Clostridium_thermocellum_ATCC_27405_SEED_model (yw595/SEED): Reactions with no subsystem (part 2 of 2)
Organism: Acetivibrio thermocellus ATCC 27405
288 reactions and 215 genes.

138. CDP-diacylglycerol synthetase (n-C16:1) (rxn08310), EC 2.7.7.41
   CTP + 1,2-dihexadec-9-enoyl-sn-glycerol 3-phosphate <=> PPi + CDP-1,2-dihexadec-9-enoylglycerol  (cytosol)
   Genes: peg.1898

139. 14-methyl-3-oxo-hexa-decanoyl-ACP:NADP+ oxidoreductase (rxn05380), EC 1.1.1.0
   NADPH + H+ + 14-methyl-3-oxo-hexa-decanoyl-ACP <=> NADP + 14-methyl-3-hydroxy-hexa-decanoyl-ACP  (cytosol)
   Genes: (peg.415) or (peg.1485)

140. 14-methyl-3-hydroxy-hexa-decanoyl-ACP hydro-lyase (rxn05381), EC 4.2.1.0
   14-methyl-3-hydroxy-hexa-decanoyl-ACP <=> H2O + 14-methyl-trans-hexa-dec-2-enoyl-ACP  (cytosol)
   Genes: peg.2688

141. 14-methyl-trans-hexa-dec-2-enoyl-ACP:NAD+ oxidoreductase (A-specific) (rxn05438), EC 1.3.1.0
   NADH + H+ + 14-methyl-trans-hexa-dec-2-enoyl-ACP <=> NAD + 14-methyl-hexa-decanoyl-ACP  (cytosol)
   Genes: peg.1741

142. CDP-diacylglycerol synthetase (n-C14:0) (rxn08307), EC 2.7.7.41
   CTP + 1,2-ditetradecanoyl-sn-glycerol 3-phosphate <=> PPi + CDP-1,2-ditetradecanoylglycerol  (cytosol)
   Genes: peg.1898

143. myristoyl-1-acylglycerol-3-phosphate O-acyltransferase (rxn10212), EC 2.3.1.51
   Myristoyl-CoA + 1-tetradecanoyl-sn-glycerol 3-phosphate <=> CoA + 1,2-ditetradecanoyl-sn-glycerol 3-phosphate  (cytosol)
   Genes: peg.1932

144. Lysophospholipase L2 (2-acylglycerophosphotidate, n-C18:0) (rxn08822), EC 3.1.1.5
   H2O + 2-octadecanoyl-sn-glycerol 3-phosphate <=> H+ + Glycerol-3-phosphate + ocdca  (cytosol)
   Genes: peg.2581

145. Lysophospholipase L1 (2-acylglycerophosphotidate, n-C18:0) (periplasm) (rxn08801), EC 3.1.1.5
   H2O + 1-octadecanoyl-sn-glycerol 3-phosphate <=> H+ + Glycerol-3-phosphate + ocdca  (cytosol)
   Genes: peg.2581

146. Lysophospholipase L2 (2-acylglycerophosphotidate, n-C16:0) (rxn08820), EC 3.1.1.5
   H2O + 2-hexadecanoyl-sn-glycerol 3-phosphate <=> H+ + Glycerol-3-phosphate + Palmitate  (cytosol)
   Genes: peg.2581

147. Lysophospholipase L1 (2-acylglycerophosphoethanolamine, n-C16:0) (periplasm) (rxn08806), EC 3.1.1.5
   H2O + 1-Acyl-sn-glycero-3-phosphoethanolamine hexadecanoyl <=> H+ + Palmitate + Glycerophosphoethanolamine  (cytosol)
   Genes: peg.2581

148. Lysophospholipase L2 (2-acylglycerophosphoethanolamine, n-C16:0) (rxn08841), EC 3.1.1.5
   H2O + 2-Acyl-sn-glycero-3-phosphoethanolamine (n-C16:0) <=> H+ + Palmitate + Glycerophosphoethanolamine  (cytosol)
   Genes: peg.2581

149. Lysophospholipase L1 (2-acylglycerophosphoglycerol, n-C16:0) (periplasm) (rxn08813), EC 3.1.1.5
   H2O + 1-Acyl-sn-glycero-3-phosphoglycerol hexadecanoyl <=> H+ + Palmitate + Glycerophosphoglycerol  (cytosol)
   Genes: peg.2581

150. Lysophospholipase L2 (2-acylglycerophosphoglycerol, n-C16:0) (rxn08848), EC 3.1.1.5
   H2O + 2-Acyl-sn-glycero-3-phosphoglycerol hexadecanoyl <=> H+ + Palmitate + Glycerophosphoglycerol  (cytosol)
   Genes: peg.2581

151. Lysophospholipase L1 (2-acylglycerophosphoglycerol, n-C18:0) (periplasm) (rxn08815), EC 3.1.1.5
   H2O + 1-Acyl-sn-glycero-3-phosphoglycerol octadecanoyl <=> H+ + ocdca + Glycerophosphoglycerol  (cytosol)
   Genes: peg.2581

152. Lysophospholipase L1 (2-acylglycerophosphoethanolamine, n-C18:0) (periplasm) (rxn08808), EC 3.1.1.5
   H2O + H+ + L-2-Lysophosphatidylethanolamine <=> Glycerophosphoethanolamine + ocdca  (cytosol)
   Genes: peg.2581

153. Lysophospholipase L2 (2-acylglycerophosphoethanolamine, n-C16:1) (rxn08842), EC 3.1.1.5
   H2O + 2-Acyl-sn-glycero-3-phosphoethanolamine hexadec-9-enoyl <=> H+ + Glycerophosphoethanolamine + hexadecenoate  (cytosol)
   Genes: peg.2581

154. Lysophospholipase L1 (2-acylglycerophosphoethanolamine, n-C16:1) (periplasm) (rxn08807), EC 3.1.1.5
   H2O + 1-Acyl-sn-glycero-3-phosphoethanolamine hexadec-9-enoyl <=> H+ + Glycerophosphoethanolamine + hexadecenoate  (cytosol)
   Genes: peg.2581

155. Lysophospholipase L1 (2-acylglycerophosphoethanolamine, n-C18:1) (periplasm) (rxn08809), EC 3.1.1.5
   H2O + L-2-Lysophosphatidylethanolamine <=> H+ + Glycerophosphoethanolamine + octadecenoate  (cytosol)
   Genes: peg.2581

156. Lysophospholipase L2 (2-acylglycerophosphoethanolamine, n-C18:1) (rxn08844), EC 3.1.1.5
   H2O + 2-Acyl-sn-glycero-3-phosphoethanolamine octadec-11-enoyl <=> H+ + Glycerophosphoethanolamine + octadecenoate  (cytosol)
   Genes: peg.2581

157. Lysophospholipase L1 (2-acylglycerophosphoethanolamine, n-C14:0) (periplasm) (rxn08804), EC 3.1.1.5
   H2O + 1-Acyl-sn-glycero-3-phosphoethanolamine tetradecanoyl <=> H+ + Glycerophosphoethanolamine + Myristic acid  (cytosol)
   Genes: peg.2581

158. Lysophospholipase L2 (2-acylglycerophosphoethanolamine, n-C14:0) (rxn08839), EC 3.1.1.5
   H2O + 2-Acyl-sn-glycero-3-phosphoethanolamine tetradecanoyl <=> H+ + Glycerophosphoethanolamine + Myristic acid  (cytosol)
   Genes: peg.2581

159. Lysophospholipase L2 (2-acylglycerophosphoethanolamine, n-C18:0) (rxn08843), EC 3.1.1.5
   H2O + 2-Acyl-sn-glycero-3-phosphoethanolamine (n-C18:0) <=> H+ + Glycerophosphoethanolamine + ocdca  (cytosol)
   Genes: peg.2581

160. Lysophospholipase L1 (2-acylglycerophosphoethanolamine, n-C14:1) (periplasm) (rxn08805), EC 3.1.1.5
   H2O + 1-Acyl-sn-glycero-3-phosphoethanolamine tetradec-7-enoyl <=> H+ + Glycerophosphoethanolamine + tetradecenoate  (cytosol)
   Genes: peg.2581

161. Lysophospholipase L2 (2-acylglycerophosphoethanolamine, n-C12:0) (rxn08838), EC 3.1.1.5
   H2O + 2-Acyl-sn-glycero-3-phosphoethanolamine dodecanoyl <=> H+ + Glycerophosphoethanolamine + ddca  (cytosol)
   Genes: peg.2581

162. Lysophospholipase L1 (2-acylglycerophosphoethanolamine, n-C12:0) (periplasm) (rxn08803), EC 3.1.1.5
   H2O + 1-Acyl-sn-glycero-3-phosphoethanolamine dodecanoyl <=> H+ + Glycerophosphoethanolamine + ddca  (cytosol)
   Genes: peg.2581

163. Lysophospholipase L2 (2-acylglycerophosphoethanolamine, n-C14:1) (rxn08840), EC 3.1.1.5
   H2O + 2-Acyl-sn-glycero-3-phosphoethanolamine tetradec-7-enoyl <=> H+ + Glycerophosphoethanolamine + tetradecenoate  (cytosol)
   Genes: peg.2581

164. Lysophospholipase L2 (2-acylglycerophosphoglycerol, n-C14:1) (rxn08847), EC 3.1.1.5
   H2O + 2-Acyl-sn-glycero-3-phosphoglycerol tetradec-7-enoyl <=> H+ + Glycerophosphoglycerol + tetradecenoate  (cytosol)
   Genes: peg.2581

165. Lysophospholipase L1 (2-acylglycerophosphoglycerol, n-C16:1) (periplasm) (rxn08814), EC 3.1.1.5
   H2O + 1-Acyl-sn-glycero-3-phosphoglycerol hexadec-9-enoyl <=> H+ + Glycerophosphoglycerol + hexadecenoate  (cytosol)
   Genes: peg.2581

166. Lysophospholipase L1 (2-acylglycerophosphoglycerol, n-C18:1) (periplasm) (rxn08816), EC 3.1.1.5
   H2O + 1-Acyl-sn-glycero-3-phosphoglycerol octadec-11-enoyl <=> H+ + Glycerophosphoglycerol + octadecenoate  (cytosol)
   Genes: peg.2581

167. Lysophospholipase L2 (2-acylglycerophosphoglycerol, n-C14:0) (rxn08846), EC 3.1.1.5
   H2O + 2-Acyl-sn-glycero-3-phosphoglycerol tetradecanoyl <=> H+ + Glycerophosphoglycerol + Myristic acid  (cytosol)
   Genes: peg.2581

168. Lysophospholipase L2 (2-acylglycerophosphoglycerol, n-C18:0) (rxn08850), EC 3.1.1.5
   H2O + 2-Acyl-sn-glycero-3-phosphoglycerol octadecanoyl <=> H+ + ocdca + Glycerophosphoglycerol  (cytosol)
   Genes: peg.2581

169. Lysophospholipase L2 (2-acylglycerophosphoglycerol, n-C12:0) (rxn08845), EC 3.1.1.5
   H2O + 2-Acyl-sn-glycero-3-phosphoglycerol dodecanoyl <=> H+ + ddca + Glycerophosphoglycerol  (cytosol)
   Genes: peg.2581

170. Lysophospholipase L2 (2-acylglycerophosphoglycerol, n-C16:1) (rxn08849), EC 3.1.1.5
   H2O + 2-Acyl-sn-glycero-3-phosphoglycerol hexadec-9-enoyl <=> H+ + Glycerophosphoglycerol + hexadecenoate  (cytosol)
   Genes: peg.2581

171. Lysophospholipase L1 (2-acylglycerophosphoglycerol, n-C14:1) (periplasm) (rxn08812), EC 3.1.1.5
   H2O + 1-Acyl-sn-glycero-3-phosphoglycerol tetradec-7-enoyl <=> H+ + Glycerophosphoglycerol + tetradecenoate  (cytosol)
   Genes: peg.2581

172. fatty-acid--CoA ligase (hexadecenoate), peroxisomal (rxn09450), EC 6.2.1.3
   ATP + CoA + H+ + hexadecenoate <=> PPi + AMP + Hexadecenoyl-CoA  (cytosol)
   Genes: (peg.779) or (peg.1436) or (peg.1713) or (peg.515)

173. fatty-acid--CoA ligase (octadecenoate) (rxn09448), EC 6.2.1.3
   ATP + CoA + H+ + octadecenoate <=> PPi + AMP + Octadecenoyl-CoA  (cytosol)
   Genes: (peg.779) or (peg.1436) or (peg.1713) or (peg.515)

174. 12-methyl-3-oxo-tetra-decanoyl-ACP:NADP+ oxidoreductase (rxn05376), EC 1.1.1.0
   NADPH + H+ + 12-methyl-3-oxo-tetra-decanoyl-ACP <=> NADP + 12-methyl-3-hydroxy-tetra-decanoyl-ACP  (cytosol)
   Genes: (peg.415) or (peg.1485)

175. 12-methyl-3-hydroxy-tetra-decanoyl-ACP hydro-lyase (rxn05377), EC 4.2.1.0
   12-methyl-3-hydroxy-tetra-decanoyl-ACP <=> H2O + 12-methyl-trans-tetra-dec-2-enoyl-ACP  (cytosol)
   Genes: peg.2688

176. 12-methyl-trans-tetra-dec-2-enoyl-ACP:NAD+ oxidoreductase (A-specific) (rxn05437), EC 1.3.1.0
   NADH + H+ + 12-methyl-trans-tetra-dec-2-enoyl-ACP <=> NAD + 12-methyl-tetra-decanoyl-ACP  (cytosol)
   Genes: peg.1741

177. 15-methyl-3-oxo-hexa-decanoyl-ACP:NADP+ oxidoreductase (rxn05405), EC 1.1.1.0
   NADPH + H+ + 15-methyl-3-oxo-hexa-decanoyl-ACP <=> NADP + 15-methyl-3-hydroxy-hexa-decanoyl-ACP  (cytosol)
   Genes: (peg.415) or (peg.1485)

178. 15-methyl-3-hydroxy-hexa-decanoyl-ACP hydro-lyase (rxn05406), EC 4.2.1.0
   15-methyl-3-hydroxy-hexa-decanoyl-ACP <=> H2O + 15-methyl-trans-hexa-dec-2-enoyl-ACP  (cytosol)
   Genes: peg.2688

179. 15-methyl-trans-hexa-dec-2-enoyl-ACP:NAD+ oxidoreductase (A-specific) (rxn05444), EC 1.3.1.0
   NADH + H+ + 15-methyl-trans-hexa-dec-2-enoyl-ACP <=> NAD + 15-methyl-hexa-decanoyl-ACP  (cytosol)
   Genes: peg.1741

180. CDP-diacylglycerol synthetase (n-C14:1) (rxn08308), EC 2.7.7.41
   CTP + 1,2-ditetradec-7-enoyl-sn-glycerol 3-phosphate <=> PPi + CDP-1,2-ditetradec-7-enoylglycerol  (cytosol)
   Genes: peg.1898

181. 6-methyl-3-oxo-heptanoyl-ACP:NADP+ oxidoreductase (rxn05414), EC 1.1.1.0
   NADPH + H+ + 6-methyl-3-oxo-heptanoyl-ACP <=> NADP + 6-methyl-3-hydroxy-heptanoyl-ACP  (cytosol)
   Genes: (peg.415) or (peg.1485)

182. 6-methyl-3-hydroxy-heptanoyl-ACP hydro-lyase (rxn05415), EC 4.2.1.0
   6-methyl-3-hydroxy-heptanoyl-ACP <=> H2O + 6-methyl-trans-hept-2-enoyl-ACP  (cytosol)
   Genes: peg.2688

183. 6-methyl-trans-hept-2-enoyl-ACP:NAD+ oxidoreductase (A-specific) (rxn05446), EC 1.3.1.0
   NADH + H+ + 6-methyl-trans-hept-2-enoyl-ACP <=> NAD + 6-methyl-heptanoyl-ACP  (cytosol)
   Genes: peg.1741

184. 3-Hydroxyoctodecanoyl-ACP:NADP+ oxidoreductase (rxn05461), EC 1.1.1.0
   NADPH + H+ + 3-Oxooctodecanoyl-ACP <=> NADP + 3-Hydroxyoctodecanoyl-ACP  (cytosol)
   Genes: (peg.415) or (peg.1485)

185. trans-Octodec-2-enoyl-ACP hydro-lyase (rxn05462), EC 4.2.1.0
   3-Hydroxyoctodecanoyl-ACP <=> H2O + trans-Octodec-2-enoyl-ACP  (cytosol)
   Genes: peg.2688

186. trans-Octodec-2-enoyl-ACP:NAD+ oxidoreductase (A-specific) (rxn05464), EC 1.3.1.0
   NADH + H+ + trans-Octodec-2-enoyl-ACP <=> NAD + Octodecanoyl-ACP  (cytosol)
   Genes: peg.1741

187. 9-methyl-3-oxo-decanoyl-ACP:NADP+ oxidoreductase (rxn05393), EC 1.1.1.0
   NADPH + H+ + 9-methyl-3-oxo-decanoyl-ACP <=> NADP + 9-methyl-3-hydroxy-decanoyl-ACP  (cytosol)
   Genes: (peg.415) or (peg.1485)

188. 9-methyl-3-hydroxy-decanoyl-ACP hydro-lyase (rxn05394), EC 4.2.1.0
   9-methyl-3-hydroxy-decanoyl-ACP <=> H2O + 9-methyl-trans-dec-2-enoyl-ACP  (cytosol)
   Genes: peg.2688

189. 9-methyl-trans-dec-2-enoyl-ACP:NAD+ oxidoreductase (A-specific) (rxn05441), EC 1.3.1.0
   NADH + H+ + 9-methyl-trans-dec-2-enoyl-ACP <=> NAD + 9-methyl-decanoyl-ACP  (cytosol)
   Genes: peg.1741

190. 10-methyl-3-oxo-undecanoyl-ACP:NADP+ oxidoreductase (rxn05422), EC 1.1.1.0
   NADPH + H+ + 10-methyl-3-oxo-undecanoyl-ACP <=> NADP + 10-methyl-3-hydroxy-undecanoyl-ACP  (cytosol)
   Genes: (peg.415) or (peg.1485)

191. 10-methyl-3-hydroxy-undecanoyl-ACP hydro-lyase (rxn05423), EC 4.2.1.0
   10-methyl-3-hydroxy-undecanoyl-ACP <=> H2O + 10-methyl-trans-undec-2-enoyl-ACP  (cytosol)
   Genes: peg.2688

192. 10-methyl-trans-undec-2-enoyl-ACP:NAD+ oxidoreductase (A-specific) (rxn05448), EC 1.3.1.0
   NADH + H+ + 10-methyl-trans-undec-2-enoyl-ACP <=> NAD + 10-methyl-undecanoyl-ACP  (cytosol)
   Genes: peg.1741

193. 5-methyl-3-oxo-hexanoyl-ACP:NADP+ oxidoreductase (rxn05385), EC 1.1.1.0
   NADPH + H+ + 5-methyl-3-oxo-hexanoyl-ACP <=> NADP + 5-methyl-3-hydroxy-hexanoyl-ACP  (cytosol)
   Genes: (peg.415) or (peg.1485)

194. 5-methyl-3-hydroxy-hexanoyl-ACP hydro-lyase (rxn05386), EC 4.2.1.0
   5-methyl-3-hydroxy-hexanoyl-ACP <=> H2O + 5-methyl-trans-hex-2-enoyl-ACP  (cytosol)
   Genes: peg.2688

195. 5-methyl-trans-hex-2-enoyl-ACP:NAD+ oxidoreductase (A-specific) (rxn05439), EC 1.3.1.0
   NADH + H+ + 5-methyl-trans-hex-2-enoyl-ACP <=> NAD + 5-methyl-hexanoyl-ACP  (cytosol)
   Genes: peg.1741

196. 4-methyl-3-oxo-hexanoyl-ACP:NADP+ oxidoreductase (rxn05360), EC 1.1.1.0
   NADPH + H+ + 4-methyl-3-oxo-hexanoyl-ACP <=> NADP + 4-methyl-3-hydroxy-hexanoyl-ACP  (cytosol)
   Genes: (peg.415) or (peg.1485)

197. 4-methyl-3-hydroxy-hexanoyl-ACP hydro-lyase (rxn05361), EC 4.2.1.0
   4-methyl-3-hydroxy-hexanoyl-ACP <=> H2O + 4-methyl-trans-hex-2-enoyl-ACP  (cytosol)
   Genes: peg.2688

198. 4-methyl-trans-hex-2-enoyl-ACP:NAD+ oxidoreductase (A-specific) (rxn05433), EC 1.3.1.0
   NADH + H+ + 4-methyl-trans-hex-2-enoyl-ACP <=> NAD + 4-methyl-hexanoyl-ACP  (cytosol)
   Genes: peg.1741

199. 4-methyl-3-oxo-pentanoyl-ACP:NADP+ oxidoreductase (rxn05410), EC 1.1.1.0
   NADPH + H+ + 4-methyl-3-oxo-pentanoyl-ACP <=> NADP + 4-methyl-3-hydroxy-pentanoyl-ACP  (cytosol)
   Genes: (peg.415) or (peg.1485)

200. 4-methyl-3-hydroxy-pentanoyl-ACP hydro-lyase (rxn05411), EC 4.2.1.0
   4-methyl-3-hydroxy-pentanoyl-ACP <=> H2O + 4-methyl-trans-pent-2-enoyl-ACP  (cytosol)
   Genes: peg.2688

201. 4-methyl-trans-pent-2-enoyl-ACP:NAD+ oxidoreductase (A-specific) (rxn05445), EC 1.3.1.0
   NADH + H+ + 4-methyl-trans-pent-2-enoyl-ACP <=> NAD + 4-methyl-pentanoyl-ACP  (cytosol)
   Genes: peg.1741

202. 12-methyl-3-oxo-tridecanoyl-ACP:NADP+ oxidoreductase (rxn05426), EC 1.1.1.0
   NADPH + H+ + 12-methyl-3-oxo-tridecanoyl-ACP <=> NADP + 12-methyl-3-hydroxy-tridecanoyl-ACP  (cytosol)
   Genes: (peg.415) or (peg.1485)

203. 12-methyl-3-hydroxy-tridecanoyl-ACP hydro-lyase (rxn05427), EC 4.2.1.0
   12-methyl-3-hydroxy-tridecanoyl-ACP <=> H2O + 12-methyl-trans-tridec-2-enoyl-ACP  (cytosol)
   Genes: peg.2688

204. 12-methyl-trans-tridec-2-enoyl-ACP:NAD+ oxidoreductase (A-specific) (rxn05449), EC 1.3.1.0
   NADH + H+ + 12-methyl-trans-tridec-2-enoyl-ACP <=> NAD + 12-methyl-tridecanoyl-ACP  (cytosol)
   Genes: peg.1741

205. 13-methyl-3-oxo-tetra-decanoyl-ACP:NADP+ oxidoreductase (rxn05401), EC 1.1.1.0
   NADPH + H+ + 13-methyl-3-oxo-tetra-decanoyl-ACP <=> NADP + 13-methyl-3-hydroxy-tetra-decanoyl-ACP  (cytosol)
   Genes: (peg.415) or (peg.1485)

206. 13-methyl-3-hydroxy-tetra-decanoyl-ACP hydro-lyase (rxn05402), EC 4.2.1.0
   13-methyl-3-hydroxy-tetra-decanoyl-ACP <=> H2O + 13-methyl-trans-tetra-dec-2-enoyl-ACP  (cytosol)
   Genes: peg.2688

207. 13-methyl-trans-tetra-dec-2-enoyl-ACP:NAD+ oxidoreductase (A-specific) (rxn05443), EC 1.3.1.0
   NADH + H+ + 13-methyl-trans-tetra-dec-2-enoyl-ACP <=> NAD + 13-methyl-tetra-decanoyl-ACP  (cytosol)
   Genes: peg.1741

208. 10-methyl-3-oxo-dodecanoyl-ACP:NADP+ oxidoreductase (rxn05372), EC 1.1.1.0
   NADPH + H+ + 10-methyl-3-oxo-dodecanoyl-ACP <=> NADP + 10-methyl-3-hydroxy-dodecanoyl-ACP  (cytosol)
   Genes: (peg.415) or (peg.1485)

209. 10-methyl-3-hydroxy-dodecanoyl-ACP hydro-lyase (rxn05373), EC 4.2.1.0
   10-methyl-3-hydroxy-dodecanoyl-ACP <=> H2O + 10-methyl-trans-dodec-2-enoyl-ACP  (cytosol)
   Genes: peg.2688

210. 10-methyl-trans-dodec-2-enoyl-ACP:NAD+ oxidoreductase (A-specific) (rxn05436), EC 1.3.1.0
   NADH + H+ + 10-methyl-trans-dodec-2-enoyl-ACP <=> NAD + 10-methyl-dodecanoyl-ACP  (cytosol)
   Genes: peg.1741

211. CDP-diacylglycerol synthetase (n-C12:0) (rxn08306), EC 2.7.7.41
   CTP + 1,2-didodecanoyl-sn-glycerol 3-phosphate <=> PPi + CDP-1,2-didodecanoylglycerol  (cytosol)
   Genes: peg.1898

212. Gly-Try aminopeptidase (rxn12847), EC 3.4.11.2
   H2O + Gly-Tyr <=> Glycine + L-Tyrosine  (cytosol)
   Genes: (peg.3501) or (peg.1058 and peg.1409 and peg.1882)

213. Gly-Phe aminopeptidase (rxn12846), EC 3.4.11.2
   H2O + Gly-Phe <=> Glycine + L-Phenylalanine  (cytosol)
   Genes: (peg.3501) or (peg.1058 and peg.1409 and peg.1882)

214. aminopeptidase (rxn12637), EC 3.4.13.18
   H2O + gly-asp-L <=> Glycine + L-Aspartate  (cytosol)
   Genes: (peg.3501) or (peg.1058 and peg.1409 and peg.1882)

215. aldehyde dehydrogenase (aminoacetaldehyde, NAD) (rxn05735)
   H2O + NAD + Aminoacetaldehyde <=> NADH + Glycine + 2 H+  (cytosol)
   Genes: peg.3535

216. aminopeptidase (rxn12638)
   H2O + gly-pro-L <=> Glycine + H+ + L-Proline  (cytosol)
   Genes: (peg.3501) or (peg.1058 and peg.1409 and peg.1882)

217. Gly-Leu aminopeptidase (rxn12845), EC 3.4.11.2
   H2O + Gly-Leu <=> Glycine + L-Leucine  (cytosol)
   Genes: (peg.3501) or (peg.1058 and peg.1409 and peg.1882)

218. aminopeptidase (rxn12635), EC 3.4.13.18
   H2O + Gly-Met <=> Glycine + L-Methionine  (cytosol)
   Genes: (peg.3501) or (peg.1058 and peg.1409 and peg.1882)

219. Gly-Cys aminopeptidase (rxn12844), EC 3.4.11.2
   H2O + Gly-Cys <=> Glycine + L-Cysteine  (cytosol)
   Genes: (peg.3501) or (peg.1058 and peg.1409 and peg.1882)

220. aminopeptidase (rxn12634)
   H2O + gly-glu-L <=> L-Glutamate + Glycine  (cytosol)
   Genes: (peg.3501) or (peg.1058 and peg.1409 and peg.1882)

221. aminopeptidase (rxn12640)
   H2O + ala-L-glu-L <=> L-Glutamate + L-Alanine  (cytosol)
   Genes: (peg.3501) or (peg.1058 and peg.1409 and peg.1882)

222. 4-Hydroxy-L-glutamate:2-oxoglutarate aminotransferase (rxn02339), EC 2.6.1.23
   2-Oxoglutarate + 4-Hydroxy-L-glutamate <=> L-Glutamate + 4-Hydroxy-2-oxoglutarate  (cytosol)
   Genes: (peg.3078) or (peg.1371) or (peg.1043)

223. 10-Formyltetrahydrofolate:L-glutamate ligase (ADP-forming) (rxn01210), EC 6.3.2.12
   ATP + L-Glutamate + 10-Formyltetrahydrofolate <=> ADP + Phosphate + H+ + 10-Formyl-THF-L-glutamate  (cytosol)
   Genes: peg.2575

224. aminopeptidase (rxn12636)
   H2O + H+ + met-L-ala-L <=> L-Alanine + L-Methionine  (cytosol)
   Genes: (peg.3501) or (peg.1058 and peg.1409 and peg.1882)

225. aminopeptidase (rxn12644)
   H2O + ala-L-Thr-L <=> L-Alanine + L-Threonine  (cytosol)
   Genes: (peg.3501) or (peg.1058 and peg.1409 and peg.1882)

226. aminopeptidase (rxn12643), EC 3.4.13.18
   H2O + Ala-Leu <=> L-Alanine + L-Leucine  (cytosol)
   Genes: (peg.3501) or (peg.1058 and peg.1409 and peg.1882)

227. aminopeptidase (rxn12642), EC 3.4.13.18
   H2O + Ala-His <=> L-Alanine + L-Histidine  (cytosol)
   Genes: (peg.3501) or (peg.1058 and peg.1409 and peg.1882)

228. N-Acetylmuramoyl-Ala amidohydrolase (rxn02875), EC 3.5.1.28
   H2O + N-Acetylmuramoyl-Ala <=> L-Alanine + N-Acetyl-D-muramoate  (cytosol)
   Genes: (peg.1849 and peg.372) or (peg.117 and peg.2810) or (peg.2016) or (peg.556)

229. thiazole phosphate synthesis (rxn09310)
   ATP + L-Tyrosine + L-Cysteine + 1-deoxy-D-xylulose5-phosphate <=> H2O + CO2 + PPi + AMP + L-Alanine + 4-Methyl-5--2-phosphoethyl-thiazole + 4-Hydroxy-benzylalcohol  (cytosol)
   Genes: peg.1288 and peg.1289 and peg.1788 and peg.1789 and peg.2461 and peg.2462 and peg.2463 and peg.2591 and peg.2592 and peg.2789

230. aminopeptidase (rxn12639), EC 3.4.13.18
   H2O + Ala-Gln <=> L-Alanine + L-Glutamine  (cytosol)
   Genes: (peg.3501) or (peg.1058 and peg.1409 and peg.1882)

231. aminopeptidase (rxn12641), EC 3.4.13.18
   H2O + L-alanylglycine <=> Glycine + L-Alanine  (cytosol)
   Genes: (peg.3501) or (peg.1058 and peg.1409 and peg.1882)

232. aminopeptidase (rxn12646), EC 3.4.13.18
   H2O + Gly-Gln <=> Glycine + L-Glutamine  (cytosol)
   Genes: (peg.3501) or (peg.1058 and peg.1409 and peg.1882)

233. aminopeptidase (rxn12645)
   H2O + gly-asn-L <=> Glycine + L-Asparagine  (cytosol)
   Genes: (peg.3501) or (peg.1058 and peg.1409 and peg.1882)

234. aminopeptidase (rxn12633), EC 3.4.13.18
   H2O + ala-L-asp-L <=> L-Alanine + L-Aspartate  (cytosol)
   Genes: (peg.3501) or (peg.1058 and peg.1409 and peg.1882)

235. Biotin synthase (rxn08180), EC 2.8.1.6
   S-Adenosyl-L-methionine + S + Dethiobiotin <=> L-Methionine + H+ + BIOT + 5'-Deoxyadenosine  (cytosol)
   Genes: peg.905

236. O-Succinyl-L-homoserine succinate-lyase (adding cysteine) (rxn01816), EC 4.2.99.9
   Succinate + Cystathionine <=> L-Cysteine + O-Succinyl-L-homoserine  (cytosol)
   Genes: peg.1379

237. cysteine synthase (Thiosulfate) (rxn05733), EC 4.2.99.8
   H2S2O3 + O-Acetyl-L-serine + trdrd <=> Acetate + Sulfite + L-Cysteine + trdox  (cytosol)
   Genes: peg.2992

238. APSPTi (rxn05256), EC 1.8.4.10
   APS + trdrd <=> AMP + Sulfite + trdox  (cytosol)
   Genes: peg.2588

239. hydrogen peroxide reductase (thioredoxin) (rxn09296), EC 1.11.1.-
   H2O2 + trdrd <=> 2 H2O + trdox  (cytosol)
   Genes: peg.3278

240. isoheptadecanoyl-lipoteichoic acid synthesis (n=24), linked, N-acetylglucosamine substituted (rxn10310), EC 2.7.8.-
   24 UDP-N-acetylglucosamine + Isoheptadecanoyllipoteichoic acid (n=24), linked, unsubstituted <=> 24 UDP + Isoheptadecanoyllipoteichoic acid (n=24), linked, N-acetyl-D-glucosamine  (cytosol)
   Genes: peg.2662

241. citrate hydro-lyase (rxn00973), EC 4.2.1.3
   Citrate <=> Isocitrate  (cytosol)
   Genes: peg.1729

242. Lactose galactohydrolase (rxn00816), EC 3.2.1.23
   H2O + LACT <=> D-Glucose + Galactose  (cytosol)
   Genes: (peg.3451) or (peg.2515) or (peg.1478)

243. beta-glucosidase (methyl-alpha-D-glucoside) (rxn09978), EC 3.2.1.21
   H2O + alpha-Methyl-D-glucoside <=> D-Glucose + Methanol  (cytosol)
   Genes: (peg.2216) or (peg.2308)

244. beta-glucosidase (rxn09979), EC 3.2.1.21
   H2O + beta-Methylglucoside <=> D-Glucose + Methanol  (cytosol)
   Genes: (peg.2216) or (peg.2308)

245. aldehyde dehydrogenase (glyoxylate, NAD) (rxn05734)
   H2O + NAD + Glyoxalate <=> NADH + 2 H+ + Oxalate  (cytosol)
   Genes: peg.3535

246. Undecaprenyl-diphospho-N-acetylmuramoyl-(N-acetylglucosamine)- (rxn03406), EC 6.3.1.2
   ATP + NH3 + Undecaprenyl-diphospho-N-acetylmuramoyl-(N-acetylglucosamine)-L-alanyl-D-glutamyl-L-lysyl-D-alanyl-D-alanine <=> ADP + Phosphate + H+ + Undecaprenyl-diphospho-N-acetylmuramoyl-(N-acetylglucosamine)-L-alanyl-D-glutaminyl-L-lysyl-D-alanyl-D-alanine  (cytosol)
   Genes: peg.2320

247. NADH dehydrogenase (demethylmenaquinone-8 & 0 protons) (rxn08976), EC 1.6.5.2, 1.6.5.3
   NADH + H+ + 2-Demethylmenaquinone 8 <=> NAD + 2-Demethylmenaquinol 8  (cytosol)
   Genes: peg.1023

248. NCAIR synthetase and NCAIR mutase (rxn05229)
   ATP + H2CO3 + AIR <=> ADP + Phosphate + H+ + 5'-Phosphoribosyl-4-carboxy-5-aminoimidazole  (cytosol)
   Genes: peg.2224

249. L-Lactate dehydrogenase (ubiquinone) (rxn08792), EC 1.1.2.3
   L-Lactate + Ubiquinone-8 <=> Pyruvate + Ubiquinol-8  (cytosol)
   Genes: (peg.2105) or (peg.1277)

250. L-Lactate dehydrogenase (menaquinone) (rxn08793), EC 1.1.2.3
   L-Lactate + Menaquinone 8 <=> Pyruvate + Menaquinol 8  (cytosol)
   Genes: (peg.2105) or (peg.1277)

251. 2-Acetolactate pyruvate-lyase (carboxylating) (rxn02185), EC 2.2.1.6
   TPP + ALCTT <=> Pyruvate + 2-Hydroxyethyl-ThPP  (cytosol)
   Genes: peg.1827 and peg.1828 and peg.2761

252. rxn05938, EC 1.2.7.1
   CO2 + Acetyl-CoA + H+ + Reducedferredoxin <=> CoA + Pyruvate + Oxidizedferredoxin  (cytosol)
   Genes: (peg.1441 and peg.1675 and peg.1676 and peg.1677 and peg.1678) or (peg.1372 and peg.1373 and peg.1374 and peg.1375)

253. 2-oxoglutarate synthase (rev) (rxn05939), EC 1.2.7.3
   CO2 + H+ + Succinyl-CoA + Reducedferredoxin <=> CoA + 2-Oxoglutarate + Oxidizedferredoxin  (cytosol)
   Genes: peg.279 and peg.280 and peg.281 and peg.282

254. (S)-2-Aceto-2-hydroxybutanoate pyruvate-lyase (carboxylating) (rxn03194), EC 2.2.1.6
   2-Oxobutyrate + 2-Hydroxyethyl-ThPP <=> TPP + 2-Aceto-2-hydroxybutanoate  (cytosol)
   Genes: peg.1827 and peg.1828 and peg.2761

255. NADH dehydrogenase (menaquinone-8 & 0 protons) (rxn08971), EC 1.6.5.3
   NADH + H+ + Menaquinone 8 <=> NAD + Menaquinol 8  (cytosol)
   Genes: peg.1023

256. dihydroorotic acid (menaquinone-8) (rxn08336), EC 1.3.3.1
   S-Dihydroorotate + Menaquinone 8 <=> Orotate + Menaquinol 8  (cytosol)
   Genes: peg.430 and peg.431

257. D-Mannose-6-phosphate ketol-isomerase (rxn00559), EC 5.3.1.8
   D-mannose-6-phosphate <=> D-fructose-6-phosphate  (cytosol)
   Genes: peg.1446

258. D-Glucose-6-phosphate ketol-isomerase (rxn00558), EC 5.3.1.9
   D-glucose-6-phosphate <=> D-fructose-6-phosphate  (cytosol)
   Genes: peg.2302

259. ATP:D-fructose 6-phosphotransferase (rxn00547), EC 2.7.1.1
   ATP + D-Fructose <=> ADP + D-fructose-6-phosphate  (cytosol)
   Genes: peg.42

260. 2-Acetolactate methylmutase (rxn02187), EC 5.4.99.3
   ALCTT <=> 2-Oxo-3-hydroxyisovalerate  (cytosol)
   Genes: peg.1826

261. anteisopentadecanoyl-lipoteichoic acid synthesis (n=24), linked, N-acetylglucosamine substituted (rxn10314), EC 2.7.8.-
   24 UDP-N-acetylglucosamine + Anteisopentadecanoyllipoteichoic acid (n=24), linked, unsubstituted <=> 24 UDP + Anteisopentadecanoyllipoteichoic acid (n=24), linked, N-acetyl-D-glucosamine  (cytosol)
   Genes: peg.2662

262. alpha-N-arabinofuranosidase (rxn09988), EC 3.2.1.55
   2 H2O + Arabinan <=> 3 L-Arabinose  (cytosol)
   Genes: peg.2605

263. NAD kinase (dTTP) (rxn10060), EC 2.7.1.23
   NAD + TTP <=> NADP + dTDP  (cytosol)
   Genes: peg.1240

264. MECDPDH (rxn05293)
   NADH + H+ + 2-C-methyl-D-erythritol2-4-cyclodiphosphate <=> H2O + NAD + 1-Hydroxy-2-methyl-2-butenyl 4-diphosphate  (cytosol)
   Genes: peg.1901

265. isohexadecanoyl-lipoteichoic acid synthesis (n=24), linked, N-acetylglucosamine substituted (rxn10315), EC 2.7.8.-
   24 UDP-N-acetylglucosamine + Isohexadecanoyllipoteichoic acid (n=24), linked, unsubstituted <=> 24 UDP + Isohexadecanoyllipoteichoic acid (n=24), linked, N-acetyl-D-glucosamine  (cytosol)
   Genes: peg.2662

266. guanylate kinase (GMP:dATP) (rxn09562), EC 2.7.4.8
   dATP + GMP <=> GDP + dADP  (cytosol)
   Genes: peg.2149

267. stearoyl-lipoteichoic acid synthesis (n=24), linked, N-acetylglucosamine substituted (rxn10309), EC 2.7.8.-
   24 UDP-N-acetylglucosamine + Stearoyllipoteichoic acid (n=24), linked, unsubstituted <=> 24 UDP + Stearoyllipoteichoic acid (n=24), linked, N-acetyl-D-glucosamine  (cytosol)
   Genes: peg.2662

268. S-adenosylmethione:2-demethylmenaquinone methyltransferase (rxn10094)
   S-Adenosyl-L-methionine + 2-Demethylmenaquinone 8 <=> S-Adenosyl-homocysteine + H+ + Menaquinone 8  (cytosol)
   Genes: peg.581

269. palmitoyl-lipoteichoic acid synthesis (n=24), linked, N-acetylglucosamine substituted (rxn10307), EC 2.7.8.-
   24 UDP-N-acetylglucosamine + Palmitoyllipoteichoic acid (n=24), linked, unsubstituted <=> 24 UDP + Palmitoyllipoteichoic acid (n=24), linked, N-acetyl-D-glucosamine  (cytosol)
   Genes: peg.2662

270. heptosyltransferase IV (LPS core synthesis) (rxn08713), EC 2.4.1.56
   ADP-L-glycero-D-manno-heptose + glucosyl-glucosyl-galactosyl-glucosyl-inner core oligosaccharide lipid A <=> ADP + core oligosaccharide lipid A  (cytosol)
   Genes: peg.1313

271. myristoyl-lipoteichoic acid synthesis (n=24), linked, N-acetylglucosamine substituted (rxn10308), EC 2.7.8.-
   24 UDP-N-acetylglucosamine + Myristoyllipoteichoic acid (n=24), linked, unsubstituted <=> 24 UDP + Myristoyllipoteichoic acid (n=24), linked, N-acetyl-D-glucosamine  (cytosol)
   Genes: peg.2662

272. Undecaprenyl-diphospho-N-acetylmuramoyl-(N-acetylglucosamine)- (rxn03409), EC 6.3.1.2
   ATP + NH3 + Undecaprenyl-diphospho-N-acetylmuramoyl--N-acetylglucosamine-L-ala-D-glu-meso-2-6-diaminopimeloyl-D-ala-D-ala <=> ADP + Phosphate + H+ + Undecaprenyl-diphospho-N-acetylmuramoyl-(N-acetylglucosamine)-L-alanyl-D-glutaminyl-meso-2,6-diaminopimeloyl-D-alanyl-D-alanine  (cytosol)
   Genes: peg.2320

273. 4-amino-5-hydroxymethyl-2-methylpyrimidine synthetase (rxn09997)
   H2O + AIR <=> 0.5 O2 + Phosphate + 2 H+ + Glycolaldehyde + Toxopyrimidine  (cytosol)
   Genes: peg.2458

274. Protein biosynthesis (rxn13782)
   <=> Protein biosynthesis  (cytosol)
   Genes: peg.1031 and peg.1061 and peg.1062 and peg.1063 and peg.1064 and peg.1065 and peg.1066 and peg.1067 and peg.1068 and peg.1069 and peg.1070 and peg.1071 and peg.1072 and peg.1073 and peg.1074 and peg.1075 and peg.1076 and peg.1077 and peg.1078 and peg.1079 and peg.1080 and peg.1131 and peg.1579 and peg.1590 and peg.1591 and peg.1592 and peg.1594 and peg.1596 and peg.1612 and peg.1689 and peg.1798 and peg.2075 and peg.2131 and peg.2132 and peg.2192 and peg.221 and peg.2234 and peg.2304 and peg.2305 and peg.2362 and peg.2364 and peg.255 and peg.2748 and peg.2752 and peg.2757 and peg.2758 and peg.2786 and peg.2876 and peg.2922 and peg.2923 and peg.3062 and peg.3217 and peg.3218 and peg.3364 and peg.3365 and peg.3366 and peg.3367 and peg.3580 and peg.3586 and peg.360 and peg.505 and peg.510 and peg.521 and peg.528 and peg.530 and peg.562 and peg.563 and peg.564 and peg.758 and peg.846 and peg.936

275. anteisoheptadecanoyl-lipoteichoic acid synthesis (n=24), linked, N-acetylglucosamine substituted (rxn10311), EC 2.7.8.-
   24 UDP-N-acetylglucosamine + Anteisoheptadecanoyllipoteichoic acid (n=24), linked, unsubstituted <=> 24 UDP + Anteisoheptadecanoyllipoteichoic acid (n=24), linked, N-acetyl-D-glucosamine  (cytosol)
   Genes: peg.2662

276. adenylate kinase (Inorganic triphosphate) (rxn10052), EC 2.7.4.3
   AMP + H+ + Triphosphate <=> ADP + PPi  (cytosol)
   Genes: peg.1059

277. isotetradecanoyl-lipoteichoic acid synthesis (n=24), linked, N-acetylglucosamine substituted (rxn10312), EC 2.7.8.-
   24 UDP-N-acetylglucosamine + Isotetradecanoyllipoteichoic acid (n=24), linked, unsubstituted <=> 24 UDP + Isotetradecanoyllipoteichoic acid (n=24), linked, N-acetyl-D-glucosamine  (cytosol)
   Genes: peg.2662

278. DNA replication (rxn13783)
   <=> DNA replication  (cytosol)
   Genes: peg.1022 and peg.1029 and peg.1537 and peg.1577 and peg.159 and peg.1695 and peg.1699 and peg.1700 and peg.1708 and peg.1902 and peg.1907 and peg.1969 and peg.2076 and peg.2077 and peg.2208 and peg.2396 and peg.2722 and peg.529 and peg.558 and peg.617 and peg.731 and peg.732 and peg.935

279. isopentadecanoyl-lipoteichoic acid synthesis (n=24), linked, N-acetylglucosamine substituted (rxn10313), EC 2.7.8.-
   24 UDP-N-acetylglucosamine + Isopentadecanoyllipoteichoic acid (n=24), linked, unsubstituted <=> 24 UDP + Isopentadecanoyllipoteichoic acid (n=24), linked, N-acetyl-D-glucosamine  (cytosol)
   Genes: peg.2662

280. Sulfate adenyltransferase (rxn09240), EC 2.7.7.4
   H2O + ATP + GTP + Sulfate <=> Phosphate + PPi + GDP + APS  (cytosol)
   Genes: peg.2589 and peg.2590

281. RNA transcription (rxn13784)
   <=> RNA transcription  (cytosol)
   Genes: peg.158 and peg.1595 and peg.1701 and peg.1905 and peg.2028 and peg.2580 and peg.2754 and peg.2755 and peg.2787 and peg.462 and peg.463 and peg.689 and peg.785

282. L-Serine hydro-lyase (adding homocysteine) (rxn00953), EC 4.2.1.22
   L-Serine + Homocysteine <=> H2O + Cystathionine  (cytosol)
   Genes: peg.3337

283. rxn04132
   H2O + 5-Hydroxyisourate <=> CO2 + (R)-Allantoin  (cytosol)
   Genes: none (spontaneous)

284. rxn04133
   H2O + 5-Hydroxyisourate <=> CO2 + Allantoin  (cytosol)
   Genes: none (spontaneous)

285. cpd00155 phosphorylase (rxn05740)
   Phosphate + H+ + Glycogen <=> Glucose-1-phosphate + glycogen(n-1)  (cytosol)
   Genes: peg.3282

286. glycogen synthase (ADPGlc) (rxn08615), EC 2.4.1.21
   ADPglucose + glycogen(n-1) <=> ADP + Glycogen  (cytosol)
   Genes: (peg.2186) or (peg.2263)

287. Acetyl-CoA:carbon-dioxide ligase (ADP-forming) (rxn06673), EC 6.4.1.2
   Acetyl-CoA + Carboxybiotin-carboxyl-carrier protein <=> Malonyl-CoA + Holo-[carboxylase]  (cytosol)
   Genes: peg.1949

288. biotin-carboxyl-carrier-protein:carbon-dioxide ligase (ADP-forming) (rxn06672), EC 6.3.4.14
   ATP + H2CO3 + Holo-[carboxylase] <=> ADP + Phosphate + H+ + Carboxybiotin-carboxyl-carrier protein  (cytosol)
   Genes: peg.2646